# Sulfur cycle - Brevibacterium sp. JSBI002
KEGG pathway brej01320
Organism: Brevibacterium sp. JSBI002 (Prokaryotes > Bacteria > Actinomycetota > Brevibacterium)
Genes are placed on KEGG's reference pathway by orthology. The organism may not use every step.
Only part of this genome's gene assignments is listed here.
Class: Pathway map

Sulfur is one of the six most common chemical elements CHNOPS that constitute living organisms. This map shows a biogeochemical cycle of sulfur compounds and how different microorganisms are responsible for chemical transformations under different environments including atmospheric, hydrospheric and lithospheric environments. Details of chemical reactions and responsible enzymes are shown in map00920 for Sulfur metabolism. Here chemical transformations are represented by KEGG modules, including sulfur reduction from elemental sulfur to hydrogen sulfide by sulfur-reducing bacteria and archaea, sulfide oxidation from hydrogen sulfide to elemental sulfur by sulfur-oxidizing phototrophs, sulfur oxidataion from thiosulfate to sulfate by sulfur-oxidizing chemotrophs, dissimilatory sulfate reduction by sulfate-reducing bacteria and archaea, and assimilatory sulfate reduction by both prokaryotes and eukaryotes excluding animals.

## Reactions
- Sulfate => Adenylyl sulfate. ATP + Sulfate <=> Diphosphate + Adenylyl sulfate (R00529, EC 2.7.7.4). Catalysed by sulfate adenylyltransferase subunit 2: cysD (LJ362_01915).
- Hydrogen sulfide => L-Cysteine. O-Acetyl-L-serine + Hydrogen sulfide <=> L-Cysteine + Acetate (R00897, EC 2.5.1.47). Catalysed by cysteine synthase: cysK (LJ362_11695).

## Modules complete in this genome
- Cysteine biosynthesis, serine => cysteine (M00021)
